Reactions with no subsystem in Saccharomyces cerevisiae S288C (part 78 of 84)
Subsystem of RBA model of The Consensus Genome-Scale Metabolic Model of Yeast (SchubertP/DeleteriousGenes), a genome-scale metabolic model of Saccharomyces cerevisiae S288C. It holds 5178 reactions and 1384 genes.

reaction | equation | compartment | EC | gene rule | PMID
V_EC_MCITSm: MCITSm_enzyme concentration (µmol) | macromolecule YPR001W (P43635) [mitochondrion] + 25.92 fwd efficiency MCITSm_enzyme [cytoplasm] → 0.486 compartment density for m [mitochondrion] + 0.486 compartment density for cell [cell] | several | - | CIT3 | -
PROD_YPR002W: production reaction for YPR002W (µmol) | 0.046 Ala-tRNA(Ala) [cytoplasm] + 1.032 GTP [cytoplasm] + 2.064 H2O [cytoplasm] + 0.006 Cys-tRNA(Cys) [cytoplasm] + 0.031 Asp-tRNA(Asp) [cytoplasm] + 0.023 Glu-tRNA(Glu) [cytoplasm] + 0.022 Phe-tRNA(Phe) [cytoplasm] + 0.03 Gly-tRNA(Gly) [cytoplasm] + 0.014 His-tRNA(His) [cytoplasm] + 0.035 Ile-tRNA(Ile) [cytoplasm] + 0.044 Lys-tRNA(Lys) [cytoplasm] + 0.051 Leu-tRNA(Leu) [cytoplasm] + 0.012 Met-tRNA(Met) [cytoplasm] + 0.027 Asn-tRNA(Asn) [cytoplasm] + 0.02 Pro-tRNA(Pro) [cytoplasm] + 0.019 Gln-tRNA(Gln) [cytoplasm] + 0.022 Arg-tRNA(Arg) [cytoplasm] + 0.029 Ser-tRNA(Ser) [cytoplasm] + 0.028 Thr-tRNA(Thr) [cytoplasm] + 0.035 Val-tRNA(Val) [cytoplasm] + 0.005 Trp-tRNA(Trp) [cytoplasm] + 0.017 Tyr-tRNA(Tyr) [cytoplasm] + 1.032 ATP [cytoplasm] + 0.516 ATP [mitochondrion] + 0.516 H2O [mitochondrion] → 0.046 tRNA(Ala) [cytoplasm] + 1.032 GDP [cytoplasm] + 2.064 phosphate [cytoplasm] + 2.58 H+ [cytoplasm] + 0.006 tRNA(Cys) [cytoplasm] + 0.031 tRNA(Asp) [cytoplasm] + 0.023 tRNA(Glu) [cytoplasm] + 0.022 tRNA(Phe) [cytoplasm] + 0.03 tRNA(Gly) [cytoplasm] + 0.014 tRNA(His) [cytoplasm] + 0.035 tRNA(Ile) [cytoplasm] + 0.044 tRNA(Lys) [cytoplasm] + 0.051 tRNA(Leu) [cytoplasm] + 0.012 tRNA(Met) [cytoplasm] + 0.027 tRNA(Asn) [cytoplasm] + 0.02 tRNA(Pro) [cytoplasm] + 0.019 tRNA(Gln) [cytoplasm] + 0.022 tRNA(Arg) [cytoplasm] + 0.029 tRNA(Ser) [cytoplasm] + 0.028 tRNA(Thr) [cytoplasm] + 0.035 tRNA(Val) [cytoplasm] + 0.005 tRNA(Trp) [cytoplasm] + 0.017 tRNA(Tyr) [cytoplasm] + 0.516 capacity pm_translation [cytoplasm] + 1.032 ADP [cytoplasm] + 0.0258 capacity pm_folding [cytoplasm] + 0.0258 capacity pm_tom_translocation [cytoplasm] + 0.516 ADP [mitochondrion] + 0.516 phosphate [mitochondrion] + 0.516 H+ [mitochondrion] + 0.0258 capacity pm_tim23_translocation [cytoplasm] + macromolecule YPR002W (Q12428) [mitochondrion] | several | - | - | -
V_EC_ACONT3m: ACONT3m_enzyme concentration (µmol) | macromolecule YPR002W (Q12428) [mitochondrion] + 41.526 fwd efficiency ACONT3m_enzyme [cytoplasm] + 41.526 rev efficiency ACONT3m_enzyme [cytoplasm] → 0.516 compartment density for m [mitochondrion] + 0.516 compartment density for cell [cell] | several | - | PDH1 | -
PROD_YPR003C: production reaction for YPR003C (µmol) | 0.038 Ala-tRNA(Ala) [cytoplasm] + 1.508 GTP [cytoplasm] + 2.262 H2O [cytoplasm] + 0.011 Cys-tRNA(Cys) [cytoplasm] + 0.031 Asp-tRNA(Asp) [cytoplasm] + 0.03 Glu-tRNA(Glu) [cytoplasm] + 0.046 Phe-tRNA(Phe) [cytoplasm] + 0.047 Gly-tRNA(Gly) [cytoplasm] + 0.011 His-tRNA(His) [cytoplasm] + 0.07 Ile-tRNA(Ile) [cytoplasm] + 0.033 Lys-tRNA(Lys) [cytoplasm] + 0.075 Leu-tRNA(Leu) [cytoplasm] + 0.019 Met-tRNA(Met) [cytoplasm] + 0.053 Asn-tRNA(Asn) [cytoplasm] + 0.03 Pro-tRNA(Pro) [cytoplasm] + 0.012 Gln-tRNA(Gln) [cytoplasm] + 0.034 Arg-tRNA(Arg) [cytoplasm] + 0.085 Ser-tRNA(Ser) [cytoplasm] + 0.049 Thr-tRNA(Thr) [cytoplasm] + 0.051 Val-tRNA(Val) [cytoplasm] + 0.002 Trp-tRNA(Trp) [cytoplasm] + 0.027 Tyr-tRNA(Tyr) [cytoplasm] + 0.754 ATP [cytoplasm] → 0.038 tRNA(Ala) [cytoplasm] + 1.508 GDP [cytoplasm] + 2.262 phosphate [cytoplasm] + 3.016 H+ [cytoplasm] + 0.011 tRNA(Cys) [cytoplasm] + 0.031 tRNA(Asp) [cytoplasm] + 0.03 tRNA(Glu) [cytoplasm] + 0.046 tRNA(Phe) [cytoplasm] + 0.047 tRNA(Gly) [cytoplasm] + 0.011 tRNA(His) [cytoplasm] + 0.07 tRNA(Ile) [cytoplasm] + 0.033 tRNA(Lys) [cytoplasm] + 0.075 tRNA(Leu) [cytoplasm] + 0.019 tRNA(Met) [cytoplasm] + 0.053 tRNA(Asn) [cytoplasm] + 0.03 tRNA(Pro) [cytoplasm] + 0.012 tRNA(Gln) [cytoplasm] + 0.034 tRNA(Arg) [cytoplasm] + 0.085 tRNA(Ser) [cytoplasm] + 0.049 tRNA(Thr) [cytoplasm] + 0.051 tRNA(Val) [cytoplasm] + 0.002 tRNA(Trp) [cytoplasm] + 0.027 tRNA(Tyr) [cytoplasm] + 0.754 capacity pm_translation [cytoplasm] + 0.754 ADP [cytoplasm] + 0.0377 capacity pm_folding [cytoplasm] + macromolecule YPR003C (P53394) [endoplasmic reticulum] | several | - | - | -
V_EC_HMR_9626: HMR_9626_enzyme concentration (µmol) | macromolecule YPR003C (P53394) [endoplasmic reticulum] + 45 fwd efficiency HMR_9626_enzyme [cytoplasm] + 45 rev efficiency HMR_9626_enzyme [cytoplasm] → 0.754 compartment density for er [endoplasmic reticulum] + 0.754 compartment density for cell [cell] | several | - | YPR003C | -
PROD_YPR006C: production reaction for YPR006C (µmol) | 0.04 Ala-tRNA(Ala) [cytoplasm] + 1.15 GTP [cytoplasm] + 2.3 H2O [cytoplasm] + 0.006 Cys-tRNA(Cys) [cytoplasm] + 0.031 Asp-tRNA(Asp) [cytoplasm] + 0.041 Glu-tRNA(Glu) [cytoplasm] + 0.029 Phe-tRNA(Phe) [cytoplasm] + 0.032 Gly-tRNA(Gly) [cytoplasm] + 0.013 His-tRNA(His) [cytoplasm] + 0.028 Ile-tRNA(Ile) [cytoplasm] + 0.046 Lys-tRNA(Lys) [cytoplasm] + 0.05 Leu-tRNA(Leu) [cytoplasm] + 0.017 Met-tRNA(Met) [cytoplasm] + 0.024 Asn-tRNA(Asn) [cytoplasm] + 0.021 Pro-tRNA(Pro) [cytoplasm] + 0.019 Gln-tRNA(Gln) [cytoplasm] + 0.026 Arg-tRNA(Arg) [cytoplasm] + 0.056 Ser-tRNA(Ser) [cytoplasm] + 0.035 Thr-tRNA(Thr) [cytoplasm] + 0.033 Val-tRNA(Val) [cytoplasm] + 0.012 Trp-tRNA(Trp) [cytoplasm] + 0.016 Tyr-tRNA(Tyr) [cytoplasm] + 1.15 ATP [cytoplasm] + 0.575 ATP [mitochondrion] + 0.575 H2O [mitochondrion] → 0.04 tRNA(Ala) [cytoplasm] + 1.15 GDP [cytoplasm] + 2.3 phosphate [cytoplasm] + 2.875 H+ [cytoplasm] + 0.006 tRNA(Cys) [cytoplasm] + 0.031 tRNA(Asp) [cytoplasm] + 0.041 tRNA(Glu) [cytoplasm] + 0.029 tRNA(Phe) [cytoplasm] + 0.032 tRNA(Gly) [cytoplasm] + 0.013 tRNA(His) [cytoplasm] + 0.028 tRNA(Ile) [cytoplasm] + 0.046 tRNA(Lys) [cytoplasm] + 0.05 tRNA(Leu) [cytoplasm] + 0.017 tRNA(Met) [cytoplasm] + 0.024 tRNA(Asn) [cytoplasm] + 0.021 tRNA(Pro) [cytoplasm] + 0.019 tRNA(Gln) [cytoplasm] + 0.026 tRNA(Arg) [cytoplasm] + 0.056 tRNA(Ser) [cytoplasm] + 0.035 tRNA(Thr) [cytoplasm] + 0.033 tRNA(Val) [cytoplasm] + 0.012 tRNA(Trp) [cytoplasm] + 0.016 tRNA(Tyr) [cytoplasm] + 0.575 capacity pm_translation [cytoplasm] + 1.15 ADP [cytoplasm] + 0.02875 capacity pm_folding [cytoplasm] + 0.02875 capacity pm_tom_translocation [cytoplasm] + 0.575 ADP [mitochondrion] + 0.575 phosphate [mitochondrion] + 0.575 H+ [mitochondrion] + 0.02875 capacity pm_tim23_translocation [cytoplasm] + macromolecule YPR006C (Q12031) [mitochondrion] | several | - | - | -
V_EC_MCITL2m: MCITL2m_enzyme concentration (µmol) | macromolecule YPR006C (Q12031) [mitochondrion] + 80.478 fwd efficiency MCITL2m_enzyme [cytoplasm] → 0.575 compartment density for m [mitochondrion] + 0.575 compartment density for cell [cell] | several | - | ICL2 | -
PROD_YPR010C: production reaction for YPR010C (µmol) | 0.05 Ala-tRNA(Ala) [cytoplasm] + 2.406 GTP [cytoplasm] + 3.609 H2O [cytoplasm] + 0.018 Cys-tRNA(Cys) [cytoplasm] + 0.071 Asp-tRNA(Asp) [cytoplasm] + 0.067 Glu-tRNA(Glu) [cytoplasm] + 0.052 Phe-tRNA(Phe) [cytoplasm] + 0.1 Gly-tRNA(Gly) [cytoplasm] + 0.03 His-tRNA(His) [cytoplasm] + 0.078 Ile-tRNA(Ile) [cytoplasm] + 0.067 Lys-tRNA(Lys) [cytoplasm] + 0.103 Leu-tRNA(Leu) [cytoplasm] + 0.034 Met-tRNA(Met) [cytoplasm] + 0.058 Asn-tRNA(Asn) [cytoplasm] + 0.061 Pro-tRNA(Pro) [cytoplasm] + 0.059 Gln-tRNA(Gln) [cytoplasm] + 0.072 Arg-tRNA(Arg) [cytoplasm] + 0.086 Ser-tRNA(Ser) [cytoplasm] + 0.058 Thr-tRNA(Thr) [cytoplasm] + 0.08 Val-tRNA(Val) [cytoplasm] + 0.01 Trp-tRNA(Trp) [cytoplasm] + 0.049 Tyr-tRNA(Tyr) [cytoplasm] + 1.203 ATP [cytoplasm] → 0.05 tRNA(Ala) [cytoplasm] + 2.406 GDP [cytoplasm] + 3.609 phosphate [cytoplasm] + 4.812 H+ [cytoplasm] + 0.018 tRNA(Cys) [cytoplasm] + 0.071 tRNA(Asp) [cytoplasm] + 0.067 tRNA(Glu) [cytoplasm] + 0.052 tRNA(Phe) [cytoplasm] + 0.1 tRNA(Gly) [cytoplasm] + 0.03 tRNA(His) [cytoplasm] + 0.078 tRNA(Ile) [cytoplasm] + 0.067 tRNA(Lys) [cytoplasm] + 0.103 tRNA(Leu) [cytoplasm] + 0.034 tRNA(Met) [cytoplasm] + 0.058 tRNA(Asn) [cytoplasm] + 0.061 tRNA(Pro) [cytoplasm] + 0.059 tRNA(Gln) [cytoplasm] + 0.072 tRNA(Arg) [cytoplasm] + 0.086 tRNA(Ser) [cytoplasm] + 0.058 tRNA(Thr) [cytoplasm] + 0.08 tRNA(Val) [cytoplasm] + 0.01 tRNA(Trp) [cytoplasm] + 0.049 tRNA(Tyr) [cytoplasm] + 1.203 capacity pm_translation [cytoplasm] + 1.203 ADP [cytoplasm] + 0.06015 capacity pm_folding [cytoplasm] + macromolecule YPR010C (P22138) [nucleus] | several | - | - | -
PROD_YPR011C: production reaction for YPR011C (µmol) | 0.022 Ala-tRNA(Ala) [cytoplasm] + 0.652 GTP [cytoplasm] + 1.304 H2O [cytoplasm] + 0.005 Cys-tRNA(Cys) [cytoplasm] + 0.007 Asp-tRNA(Asp) [cytoplasm] + 0.014 Glu-tRNA(Glu) [cytoplasm] + 0.015 Phe-tRNA(Phe) [cytoplasm] + 0.03 Gly-tRNA(Gly) [cytoplasm] + 0.002 His-tRNA(His) [cytoplasm] + 0.015 Ile-tRNA(Ile) [cytoplasm] + 0.015 Lys-tRNA(Lys) [cytoplasm] + 0.035 Leu-tRNA(Leu) [cytoplasm] + 0.002 Met-tRNA(Met) [cytoplasm] + 0.017 Asn-tRNA(Asn) [cytoplasm] + 0.011 Pro-tRNA(Pro) [cytoplasm] + 0.015 Gln-tRNA(Gln) [cytoplasm] + 0.019 Arg-tRNA(Arg) [cytoplasm] + 0.03 Ser-tRNA(Ser) [cytoplasm] + 0.018 Thr-tRNA(Thr) [cytoplasm] + 0.033 Val-tRNA(Val) [cytoplasm] + 0.006 Trp-tRNA(Trp) [cytoplasm] + 0.015 Tyr-tRNA(Tyr) [cytoplasm] + 0.652 ATP [cytoplasm] + 0.326 ATP [mitochondrion] + 0.326 H2O [mitochondrion] → 0.022 tRNA(Ala) [cytoplasm] + 0.652 GDP [cytoplasm] + 1.304 phosphate [cytoplasm] + 1.63 H+ [cytoplasm] + 0.005 tRNA(Cys) [cytoplasm] + 0.007 tRNA(Asp) [cytoplasm] + 0.014 tRNA(Glu) [cytoplasm] + 0.015 tRNA(Phe) [cytoplasm] + 0.03 tRNA(Gly) [cytoplasm] + 0.002 tRNA(His) [cytoplasm] + 0.015 tRNA(Ile) [cytoplasm] + 0.015 tRNA(Lys) [cytoplasm] + 0.035 tRNA(Leu) [cytoplasm] + 0.002 tRNA(Met) [cytoplasm] + 0.017 tRNA(Asn) [cytoplasm] + 0.011 tRNA(Pro) [cytoplasm] + 0.015 tRNA(Gln) [cytoplasm] + 0.019 tRNA(Arg) [cytoplasm] + 0.03 tRNA(Ser) [cytoplasm] + 0.018 tRNA(Thr) [cytoplasm] + 0.033 tRNA(Val) [cytoplasm] + 0.006 tRNA(Trp) [cytoplasm] + 0.015 tRNA(Tyr) [cytoplasm] + 0.326 capacity pm_translation [cytoplasm] + 0.652 ADP [cytoplasm] + 0.0163 capacity pm_folding [cytoplasm] + 0.0163 capacity pm_tom_translocation [cytoplasm] + 0.326 ADP [mitochondrion] + 0.326 phosphate [mitochondrion] + 0.326 H+ [mitochondrion] + 0.0163 capacity pm_tim22_translocation [cytoplasm] + macromolecule YPR011C (Q12251) [mitochondrial membrane] | several | - | - | -
V_EC_PAPtm: PAPtm_enzyme concentration (µmol) | macromolecule YPR011C (Q12251) [mitochondrial membrane] + 45 fwd efficiency PAPtm_enzyme [cytoplasm] + 45 rev efficiency PAPtm_enzyme [cytoplasm] → 0.326 compartment density for mm [mitochondrial membrane] + 0.326 compartment density for cell [cell] | several | - | MRX21 | -
PROD_YPR020W: production reaction for YPR020W (µmol) | 0.006 Ala-tRNA(Ala) [cytoplasm] + 0.23 GTP [cytoplasm] + 0.46 H2O [cytoplasm] + 0.001 Cys-tRNA(Cys) [cytoplasm] + 0.005 Glu-tRNA(Glu) [cytoplasm] + 0.003 Phe-tRNA(Phe) [cytoplasm] + 0.01 Gly-tRNA(Gly) [cytoplasm] + 0.002 His-tRNA(His) [cytoplasm] + 0.008 Ile-tRNA(Ile) [cytoplasm] + 0.013 Lys-tRNA(Lys) [cytoplasm] + 0.016 Leu-tRNA(Leu) [cytoplasm] + 0.001 Met-tRNA(Met) [cytoplasm] + 0.006 Asn-tRNA(Asn) [cytoplasm] + 0.003 Pro-tRNA(Pro) [cytoplasm] + 0.007 Gln-tRNA(Gln) [cytoplasm] + 0.003 Arg-tRNA(Arg) [cytoplasm] + 0.011 Ser-tRNA(Ser) [cytoplasm] + 0.003 Thr-tRNA(Thr) [cytoplasm] + 0.007 Val-tRNA(Val) [cytoplasm] + 0.01 Tyr-tRNA(Tyr) [cytoplasm] + 0.23 ATP [cytoplasm] + 0.115 ATP [mitochondrion] + 0.115 H2O [mitochondrion] → 0.006 tRNA(Ala) [cytoplasm] + 0.23 GDP [cytoplasm] + 0.46 phosphate [cytoplasm] + 0.575 H+ [cytoplasm] + 0.001 tRNA(Cys) [cytoplasm] + 0.005 tRNA(Glu) [cytoplasm] + 0.003 tRNA(Phe) [cytoplasm] + 0.01 tRNA(Gly) [cytoplasm] + 0.002 tRNA(His) [cytoplasm] + 0.008 tRNA(Ile) [cytoplasm] + 0.013 tRNA(Lys) [cytoplasm] + 0.016 tRNA(Leu) [cytoplasm] + 0.001 tRNA(Met) [cytoplasm] + 0.006 tRNA(Asn) [cytoplasm] + 0.003 tRNA(Pro) [cytoplasm] + 0.007 tRNA(Gln) [cytoplasm] + 0.003 tRNA(Arg) [cytoplasm] + 0.011 tRNA(Ser) [cytoplasm] + 0.003 tRNA(Thr) [cytoplasm] + 0.007 tRNA(Val) [cytoplasm] + 0.01 tRNA(Tyr) [cytoplasm] + 0.115 capacity pm_translation [cytoplasm] + 0.23 ADP [cytoplasm] + 0.00575 capacity pm_folding [cytoplasm] + 0.00575 capacity pm_tom_translocation [cytoplasm] + 0.115 ADP [mitochondrion] + 0.115 phosphate [mitochondrion] + 0.115 H+ [mitochondrion] + 0.00575 capacity pm_tim22_translocation [cytoplasm] + macromolecule YPR020W (Q12233) [mitochondrial membrane] | several | - | - | -
PROD_YPR021C: production reaction for YPR021C (µmol) | 0.042 Ala-tRNA(Ala) [cytoplasm] + 1.804 GTP [cytoplasm] + 3.608 H2O [cytoplasm] + 0.008 Cys-tRNA(Cys) [cytoplasm] + 0.067 Asp-tRNA(Asp) [cytoplasm] + 0.045 Glu-tRNA(Glu) [cytoplasm] + 0.067 Phe-tRNA(Phe) [cytoplasm] + 0.044 Gly-tRNA(Gly) [cytoplasm] + 0.018 His-tRNA(His) [cytoplasm] + 0.064 Ile-tRNA(Ile) [cytoplasm] + 0.074 Lys-tRNA(Lys) [cytoplasm] + 0.098 Leu-tRNA(Leu) [cytoplasm] + 0.012 Met-tRNA(Met) [cytoplasm] + 0.076 Asn-tRNA(Asn) [cytoplasm] + 0.023 Pro-tRNA(Pro) [cytoplasm] + 0.038 Gln-tRNA(Gln) [cytoplasm] + 0.041 Arg-tRNA(Arg) [cytoplasm] + 0.068 Ser-tRNA(Ser) [cytoplasm] + 0.038 Thr-tRNA(Thr) [cytoplasm] + 0.034 Val-tRNA(Val) [cytoplasm] + 0.003 Trp-tRNA(Trp) [cytoplasm] + 0.042 Tyr-tRNA(Tyr) [cytoplasm] + 1.804 ATP [cytoplasm] + 0.902 ATP [mitochondrion] + 0.902 H2O [mitochondrion] → 0.042 tRNA(Ala) [cytoplasm] + 1.804 GDP [cytoplasm] + 3.608 phosphate [cytoplasm] + 4.51 H+ [cytoplasm] + 0.008 tRNA(Cys) [cytoplasm] + 0.067 tRNA(Asp) [cytoplasm] + 0.045 tRNA(Glu) [cytoplasm] + 0.067 tRNA(Phe) [cytoplasm] + 0.044 tRNA(Gly) [cytoplasm] + 0.018 tRNA(His) [cytoplasm] + 0.064 tRNA(Ile) [cytoplasm] + 0.074 tRNA(Lys) [cytoplasm] + 0.098 tRNA(Leu) [cytoplasm] + 0.012 tRNA(Met) [cytoplasm] + 0.076 tRNA(Asn) [cytoplasm] + 0.023 tRNA(Pro) [cytoplasm] + 0.038 tRNA(Gln) [cytoplasm] + 0.041 tRNA(Arg) [cytoplasm] + 0.068 tRNA(Ser) [cytoplasm] + 0.038 tRNA(Thr) [cytoplasm] + 0.034 tRNA(Val) [cytoplasm] + 0.003 tRNA(Trp) [cytoplasm] + 0.042 tRNA(Tyr) [cytoplasm] + 0.902 capacity pm_translation [cytoplasm] + 1.804 ADP [cytoplasm] + 0.0451 capacity pm_folding [cytoplasm] + 0.0451 capacity pm_tom_translocation [cytoplasm] + 0.902 ADP [mitochondrion] + 0.902 phosphate [mitochondrion] + 0.902 H+ [mitochondrion] + 0.0451 capacity pm_tim22_translocation [cytoplasm] + macromolecule YPR021C (Q12482) [mitochondrial membrane] | several | - | - | -
V_EC_ASPGLU2m: ASPGLU2m_enzyme concentration (µmol) | macromolecule YPR021C (Q12482) [mitochondrial membrane] + 45 fwd efficiency ASPGLU2m_enzyme [cytoplasm] → 0.902 compartment density for mm [mitochondrial membrane] + 0.902 compartment density for cell [cell] | several | - | AGC1 | -
V_EC_GLUtm_iso2: GLUtm_iso2_enzyme concentration (µmol) | macromolecule YPR021C (Q12482) [mitochondrial membrane] + 316.704 fwd efficiency GLUtm_iso2_enzyme [cytoplasm] → 0.902 compartment density for mm [mitochondrial membrane] + 0.902 compartment density for cell [cell] | several | - | AGC1 | -
PROD_YPR026W: production reaction for YPR026W (µmol) | 0.068 Ala-tRNA(Ala) [cytoplasm] + 2.422 GTP [cytoplasm] + 3.633 H2O [cytoplasm] + 0.005 Cys-tRNA(Cys) [cytoplasm] + 0.084 Asp-tRNA(Asp) [cytoplasm] + 0.058 Glu-tRNA(Glu) [cytoplasm] + 0.049 Phe-tRNA(Phe) [cytoplasm] + 0.066 Gly-tRNA(Gly) [cytoplasm] + 0.027 His-tRNA(His) [cytoplasm] + 0.086 Ile-tRNA(Ile) [cytoplasm] + 0.061 Lys-tRNA(Lys) [cytoplasm] + 0.12 Leu-tRNA(Leu) [cytoplasm] + 0.021 Met-tRNA(Met) [cytoplasm] + 0.112 Asn-tRNA(Asn) [cytoplasm] + 0.057 Pro-tRNA(Pro) [cytoplasm] + 0.037 Gln-tRNA(Gln) [cytoplasm] + 0.044 Arg-tRNA(Arg) [cytoplasm] + 0.106 Ser-tRNA(Ser) [cytoplasm] + 0.064 Thr-tRNA(Thr) [cytoplasm] + 0.063 Val-tRNA(Val) [cytoplasm] + 0.018 Trp-tRNA(Trp) [cytoplasm] + 0.065 Tyr-tRNA(Tyr) [cytoplasm] + 1.211 ATP [cytoplasm] → 0.068 tRNA(Ala) [cytoplasm] + 2.422 GDP [cytoplasm] + 3.633 phosphate [cytoplasm] + 4.844 H+ [cytoplasm] + 0.005 tRNA(Cys) [cytoplasm] + 0.084 tRNA(Asp) [cytoplasm] + 0.058 tRNA(Glu) [cytoplasm] + 0.049 tRNA(Phe) [cytoplasm] + 0.066 tRNA(Gly) [cytoplasm] + 0.027 tRNA(His) [cytoplasm] + 0.086 tRNA(Ile) [cytoplasm] + 0.061 tRNA(Lys) [cytoplasm] + 0.12 tRNA(Leu) [cytoplasm] + 0.021 tRNA(Met) [cytoplasm] + 0.112 tRNA(Asn) [cytoplasm] + 0.057 tRNA(Pro) [cytoplasm] + 0.037 tRNA(Gln) [cytoplasm] + 0.044 tRNA(Arg) [cytoplasm] + 0.106 tRNA(Ser) [cytoplasm] + 0.064 tRNA(Thr) [cytoplasm] + 0.063 tRNA(Val) [cytoplasm] + 0.018 tRNA(Trp) [cytoplasm] + 0.065 tRNA(Tyr) [cytoplasm] + 1.211 capacity pm_translation [cytoplasm] + 1.211 ADP [cytoplasm] + 0.06055 capacity pm_folding [cytoplasm] + macromolecule YPR026W (P48016) [vacuole] | several | - | - | -
V_EC_TREHv_iso2: TREHv_iso2_enzyme concentration (µmol) | macromolecule YPR026W (P48016) [vacuole] + 16.29 fwd efficiency TREHv_iso2_enzyme [cytoplasm] → 1.211 compartment density for v [vacuole] + 1.211 compartment density for cell [cell] | several | - | ATH1 | -
PROD_YPR033C: production reaction for YPR033C (µmol) | 0.052 Ala-tRNA(Ala) + 1.092 GTP + 1.638 H2O + 0.005 Cys-tRNA(Cys) + 0.035 Asp-tRNA(Asp) + 0.04 Glu-tRNA(Glu) + 0.02 Phe-tRNA(Phe) + 0.04 Gly-tRNA(Gly) + 0.006 His-tRNA(His) + 0.039 Ile-tRNA(Ile) + 0.054 Lys-tRNA(Lys) + 0.044 Leu-tRNA(Leu) + 0.012 Met-tRNA(Met) + 0.016 Asn-tRNA(Asn) + 0.015 Pro-tRNA(Pro) + 0.016 Gln-tRNA(Gln) + 0.022 Arg-tRNA(Arg) + 0.046 Ser-tRNA(Ser) + 0.028 Thr-tRNA(Thr) + 0.035 Val-tRNA(Val) + 0.004 Trp-tRNA(Trp) + 0.017 Tyr-tRNA(Tyr) + 0.546 ATP → 0.052 tRNA(Ala) + 1.092 GDP + 1.638 phosphate + 2.184 H+ + 0.005 tRNA(Cys) + 0.035 tRNA(Asp) + 0.04 tRNA(Glu) + 0.02 tRNA(Phe) + 0.04 tRNA(Gly) + 0.006 tRNA(His) + 0.039 tRNA(Ile) + 0.054 tRNA(Lys) + 0.044 tRNA(Leu) + 0.012 tRNA(Met) + 0.016 tRNA(Asn) + 0.015 tRNA(Pro) + 0.016 tRNA(Gln) + 0.022 tRNA(Arg) + 0.046 tRNA(Ser) + 0.028 tRNA(Thr) + 0.035 tRNA(Val) + 0.004 tRNA(Trp) + 0.017 tRNA(Tyr) + 0.546 capacity pm_translation + 0.546 ADP + 0.0273 capacity pm_folding + macromolecule YPR033C (P07263) | cytoplasm | - | - | -
V_EC_HISTRS: HISTRS_enzyme concentration (µmol) | macromolecule YPR033C (P07263) [cytoplasm] + 23.0054 fwd efficiency HISTRS_enzyme [cytoplasm] → 0.546 compartment density for c [cytoplasm] + 0.546 compartment density for cell [cell] | several | - | HTS1 | -
V_EC_HISTRSm: HISTRSm_enzyme concentration (µmol) | macromolecule YPR033C (P07263) [cytoplasm] + 5.31 fwd efficiency HISTRSm_enzyme [cytoplasm] → 0.546 compartment density for c [cytoplasm] + 0.546 compartment density for cell [cell] | several | - | HTS1 | -
PROD_YPR035W: production reaction for YPR035W (µmol) | 0.03 Ala-tRNA(Ala) + 0.74 GTP + 1.11 H2O + 0.007 Cys-tRNA(Cys) + 0.023 Asp-tRNA(Asp) + 0.027 Glu-tRNA(Glu) + 0.013 Phe-tRNA(Phe) + 0.035 Gly-tRNA(Gly) + 0.011 His-tRNA(His) + 0.024 Ile-tRNA(Ile) + 0.021 Lys-tRNA(Lys) + 0.02 Leu-tRNA(Leu) + 0.012 Met-tRNA(Met) + 0.015 Asn-tRNA(Asn) + 0.018 Pro-tRNA(Pro) + 0.012 Gln-tRNA(Gln) + 0.022 Arg-tRNA(Arg) + 0.021 Ser-tRNA(Ser) + 0.016 Thr-tRNA(Thr) + 0.015 Val-tRNA(Val) + 0.007 Trp-tRNA(Trp) + 0.021 Tyr-tRNA(Tyr) + 0.37 ATP → 0.03 tRNA(Ala) + 0.74 GDP + 1.11 phosphate + 1.48 H+ + 0.007 tRNA(Cys) + 0.023 tRNA(Asp) + 0.027 tRNA(Glu) + 0.013 tRNA(Phe) + 0.035 tRNA(Gly) + 0.011 tRNA(His) + 0.024 tRNA(Ile) + 0.021 tRNA(Lys) + 0.02 tRNA(Leu) + 0.012 tRNA(Met) + 0.015 tRNA(Asn) + 0.018 tRNA(Pro) + 0.012 tRNA(Gln) + 0.022 tRNA(Arg) + 0.021 tRNA(Ser) + 0.016 tRNA(Thr) + 0.015 tRNA(Val) + 0.007 tRNA(Trp) + 0.021 tRNA(Tyr) + 0.37 capacity pm_translation + 0.37 ADP + 0.0185 capacity pm_folding + macromolecule YPR035W (P32288) | cytoplasm | - | - | -
V_EC_GLNS: GLNS_enzyme concentration (µmol) | 8 macromolecule YPR035W (P32288) [cytoplasm] + 200.447 fwd efficiency GLNS_enzyme [cytoplasm] → 2.96 compartment density for c [cytoplasm] + 2.96 compartment density for cell [cell] | several | - | GLN1 | -
PROD_YPR036W: production reaction for YPR036W (µmol) | 0.023 Ala-tRNA(Ala) [cytoplasm] + 0.956 GTP [cytoplasm] + 1.434 H2O [cytoplasm] + 0.007 Cys-tRNA(Cys) [cytoplasm] + 0.031 Asp-tRNA(Asp) [cytoplasm] + 0.032 Glu-tRNA(Glu) [cytoplasm] + 0.017 Phe-tRNA(Phe) [cytoplasm] + 0.016 Gly-tRNA(Gly) [cytoplasm] + 0.011 His-tRNA(His) [cytoplasm] + 0.04 Ile-tRNA(Ile) [cytoplasm] + 0.041 Lys-tRNA(Lys) [cytoplasm] + 0.07 Leu-tRNA(Leu) [cytoplasm] + 0.005 Met-tRNA(Met) [cytoplasm] + 0.029 Asn-tRNA(Asn) [cytoplasm] + 0.009 Pro-tRNA(Pro) [cytoplasm] + 0.025 Gln-tRNA(Gln) [cytoplasm] + 0.015 Arg-tRNA(Arg) [cytoplasm] + 0.038 Ser-tRNA(Ser) [cytoplasm] + 0.021 Thr-tRNA(Thr) [cytoplasm] + 0.032 Val-tRNA(Val) [cytoplasm] + 0.005 Trp-tRNA(Trp) [cytoplasm] + 0.011 Tyr-tRNA(Tyr) [cytoplasm] + 0.478 ATP [cytoplasm] → 0.023 tRNA(Ala) [cytoplasm] + 0.956 GDP [cytoplasm] + 1.434 phosphate [cytoplasm] + 1.912 H+ [cytoplasm] + 0.007 tRNA(Cys) [cytoplasm] + 0.031 tRNA(Asp) [cytoplasm] + 0.032 tRNA(Glu) [cytoplasm] + 0.017 tRNA(Phe) [cytoplasm] + 0.016 tRNA(Gly) [cytoplasm] + 0.011 tRNA(His) [cytoplasm] + 0.04 tRNA(Ile) [cytoplasm] + 0.041 tRNA(Lys) [cytoplasm] + 0.07 tRNA(Leu) [cytoplasm] + 0.005 tRNA(Met) [cytoplasm] + 0.029 tRNA(Asn) [cytoplasm] + 0.009 tRNA(Pro) [cytoplasm] + 0.025 tRNA(Gln) [cytoplasm] + 0.015 tRNA(Arg) [cytoplasm] + 0.038 tRNA(Ser) [cytoplasm] + 0.021 tRNA(Thr) [cytoplasm] + 0.032 tRNA(Val) [cytoplasm] + 0.005 tRNA(Trp) [cytoplasm] + 0.011 tRNA(Tyr) [cytoplasm] + 0.478 capacity pm_translation [cytoplasm] + 0.478 ADP [cytoplasm] + 0.0239 capacity pm_folding [cytoplasm] + macromolecule YPR036W (P41807) [vacuole] | several | - | - | -
PROD_YPR043W: production reaction for YPR043W (µmol) | 0.011 Ala-tRNA(Ala) + 0.184 GTP + 0.276 H2O + 0.005 Cys-tRNA(Cys) + 0.001 Asp-tRNA(Asp) + 0.003 Glu-tRNA(Glu) + 0.001 Phe-tRNA(Phe) + 0.009 Gly-tRNA(Gly) + 0.001 His-tRNA(His) + 0.004 Ile-tRNA(Ile) + 0.011 Lys-tRNA(Lys) + 0.003 Leu-tRNA(Leu) + 0.002 Met-tRNA(Met) + 0.003 Gln-tRNA(Gln) + 0.01 Arg-tRNA(Arg) + 0.006 Ser-tRNA(Ser) + 0.009 Thr-tRNA(Thr) + 0.008 Val-tRNA(Val) + 0.001 Trp-tRNA(Trp) + 0.004 Tyr-tRNA(Tyr) + 0.092 ATP → 0.011 tRNA(Ala) + 0.184 GDP + 0.276 phosphate + 0.368 H+ + 0.005 tRNA(Cys) + 0.001 tRNA(Asp) + 0.003 tRNA(Glu) + 0.001 tRNA(Phe) + 0.009 tRNA(Gly) + 0.001 tRNA(His) + 0.004 tRNA(Ile) + 0.011 tRNA(Lys) + 0.003 tRNA(Leu) + 0.002 tRNA(Met) + 0.003 tRNA(Gln) + 0.01 tRNA(Arg) + 0.006 tRNA(Ser) + 0.009 tRNA(Thr) + 0.008 tRNA(Val) + 0.001 tRNA(Trp) + 0.004 tRNA(Tyr) + 0.092 capacity pm_translation + 0.092 ADP + 0.0046 capacity pm_folding + macromolecule YPR043W (P0CX25) | cytoplasm | - | - | -
PROD_YPR047W: production reaction for YPR047W (µmol) | 0.013 Ala-tRNA(Ala) [cytoplasm] + 0.938 GTP [cytoplasm] + 1.876 H2O [cytoplasm] + 0.006 Cys-tRNA(Cys) [cytoplasm] + 0.032 Asp-tRNA(Asp) [cytoplasm] + 0.034 Glu-tRNA(Glu) [cytoplasm] + 0.019 Phe-tRNA(Phe) [cytoplasm] + 0.019 Gly-tRNA(Gly) [cytoplasm] + 0.014 His-tRNA(His) [cytoplasm] + 0.035 Ile-tRNA(Ile) [cytoplasm] + 0.04 Lys-tRNA(Lys) [cytoplasm] + 0.043 Leu-tRNA(Leu) [cytoplasm] + 0.013 Met-tRNA(Met) [cytoplasm] + 0.027 Asn-tRNA(Asn) [cytoplasm] + 0.02 Pro-tRNA(Pro) [cytoplasm] + 0.012 Gln-tRNA(Gln) [cytoplasm] + 0.028 Arg-tRNA(Arg) [cytoplasm] + 0.032 Ser-tRNA(Ser) [cytoplasm] + 0.028 Thr-tRNA(Thr) [cytoplasm] + 0.029 Val-tRNA(Val) [cytoplasm] + 0.01 Trp-tRNA(Trp) [cytoplasm] + 0.015 Tyr-tRNA(Tyr) [cytoplasm] + 0.938 ATP [cytoplasm] + 0.469 ATP [mitochondrion] + 0.469 H2O [mitochondrion] → 0.013 tRNA(Ala) [cytoplasm] + 0.938 GDP [cytoplasm] + 1.876 phosphate [cytoplasm] + 2.345 H+ [cytoplasm] + 0.006 tRNA(Cys) [cytoplasm] + 0.032 tRNA(Asp) [cytoplasm] + 0.034 tRNA(Glu) [cytoplasm] + 0.019 tRNA(Phe) [cytoplasm] + 0.019 tRNA(Gly) [cytoplasm] + 0.014 tRNA(His) [cytoplasm] + 0.035 tRNA(Ile) [cytoplasm] + 0.04 tRNA(Lys) [cytoplasm] + 0.043 tRNA(Leu) [cytoplasm] + 0.013 tRNA(Met) [cytoplasm] + 0.027 tRNA(Asn) [cytoplasm] + 0.02 tRNA(Pro) [cytoplasm] + 0.012 tRNA(Gln) [cytoplasm] + 0.028 tRNA(Arg) [cytoplasm] + 0.032 tRNA(Ser) [cytoplasm] + 0.028 tRNA(Thr) [cytoplasm] + 0.029 tRNA(Val) [cytoplasm] + 0.01 tRNA(Trp) [cytoplasm] + 0.015 tRNA(Tyr) [cytoplasm] + 0.469 capacity pm_translation [cytoplasm] + 0.938 ADP [cytoplasm] + 0.02345 capacity pm_folding [cytoplasm] + 0.02345 capacity pm_tom_translocation [cytoplasm] + 0.469 ADP [mitochondrion] + 0.469 phosphate [mitochondrion] + 0.469 H+ [mitochondrion] + 0.02345 capacity pm_tim23_translocation [cytoplasm] + macromolecule YPR047W (P08425) [mitochondrion] | several | - | - | -
V_EC_PHETRSm: PHETRSm_enzyme concentration (µmol) | macromolecule YPR047W (P08425) [mitochondrion] + 4.446 fwd efficiency PHETRSm_enzyme [cytoplasm] → 0.469 compartment density for m [mitochondrion] + 0.469 compartment density for cell [cell] | several | - | MSF1 | -
PROD_YPR058W: production reaction for YPR058W (µmol) | 0.027 Ala-tRNA(Ala) [cytoplasm] + 0.614 GTP [cytoplasm] + 1.228 H2O [cytoplasm] + 0.005 Cys-tRNA(Cys) [cytoplasm] + 0.009 Asp-tRNA(Asp) [cytoplasm] + 0.014 Glu-tRNA(Glu) [cytoplasm] + 0.016 Phe-tRNA(Phe) [cytoplasm] + 0.031 Gly-tRNA(Gly) [cytoplasm] + 0.007 His-tRNA(His) [cytoplasm] + 0.014 Ile-tRNA(Ile) [cytoplasm] + 0.017 Lys-tRNA(Lys) [cytoplasm] + 0.035 Leu-tRNA(Leu) [cytoplasm] + 0.009 Met-tRNA(Met) [cytoplasm] + 0.013 Asn-tRNA(Asn) [cytoplasm] + 0.016 Pro-tRNA(Pro) [cytoplasm] + 0.012 Gln-tRNA(Gln) [cytoplasm] + 0.016 Arg-tRNA(Arg) [cytoplasm] + 0.016 Ser-tRNA(Ser) [cytoplasm] + 0.023 Thr-tRNA(Thr) [cytoplasm] + 0.018 Val-tRNA(Val) [cytoplasm] + 0.002 Trp-tRNA(Trp) [cytoplasm] + 0.007 Tyr-tRNA(Tyr) [cytoplasm] + 0.614 ATP [cytoplasm] + 0.307 ATP [mitochondrion] + 0.307 H2O [mitochondrion] → 0.027 tRNA(Ala) [cytoplasm] + 0.614 GDP [cytoplasm] + 1.228 phosphate [cytoplasm] + 1.535 H+ [cytoplasm] + 0.005 tRNA(Cys) [cytoplasm] + 0.009 tRNA(Asp) [cytoplasm] + 0.014 tRNA(Glu) [cytoplasm] + 0.016 tRNA(Phe) [cytoplasm] + 0.031 tRNA(Gly) [cytoplasm] + 0.007 tRNA(His) [cytoplasm] + 0.014 tRNA(Ile) [cytoplasm] + 0.017 tRNA(Lys) [cytoplasm] + 0.035 tRNA(Leu) [cytoplasm] + 0.009 tRNA(Met) [cytoplasm] + 0.013 tRNA(Asn) [cytoplasm] + 0.016 tRNA(Pro) [cytoplasm] + 0.012 tRNA(Gln) [cytoplasm] + 0.016 tRNA(Arg) [cytoplasm] + 0.016 tRNA(Ser) [cytoplasm] + 0.023 tRNA(Thr) [cytoplasm] + 0.018 tRNA(Val) [cytoplasm] + 0.002 tRNA(Trp) [cytoplasm] + 0.007 tRNA(Tyr) [cytoplasm] + 0.307 capacity pm_translation [cytoplasm] + 0.614 ADP [cytoplasm] + 0.01535 capacity pm_folding [cytoplasm] + 0.01535 capacity pm_tom_translocation [cytoplasm] + 0.307 ADP [mitochondrion] + 0.307 phosphate [mitochondrion] + 0.307 H+ [mitochondrion] + 0.01535 capacity pm_tim22_translocation [cytoplasm] + macromolecule YPR058W (P32331) [mitochondrial membrane] | several | - | - | -
V_EC_GLYtm: GLYtm_enzyme concentration (µmol) | macromolecule YPR058W (P32331) [mitochondrial membrane] + 26.7358 fwd efficiency GLYtm_enzyme [cytoplasm] + 240.623 rev efficiency GLYtm_enzyme [cytoplasm] → 0.307 compartment density for mm [mitochondrial membrane] + 0.307 compartment density for cell [cell] | several | - | YMC1 | -
PROD_YPR060C: production reaction for YPR060C (µmol) | 0.011 Ala-tRNA(Ala) + 0.512 GTP + 0.768 H2O + 0.002 Cys-tRNA(Cys) + 0.014 Asp-tRNA(Asp) + 0.027 Glu-tRNA(Glu) + 0.014 Phe-tRNA(Phe) + 0.008 Gly-tRNA(Gly) + 0.004 His-tRNA(His) + 0.027 Ile-tRNA(Ile) + 0.023 Lys-tRNA(Lys) + 0.02 Leu-tRNA(Leu) + 0.003 Met-tRNA(Met) + 0.013 Asn-tRNA(Asn) + 0.016 Pro-tRNA(Pro) + 0.005 Gln-tRNA(Gln) + 0.015 Arg-tRNA(Arg) + 0.017 Ser-tRNA(Ser) + 0.011 Thr-tRNA(Thr) + 0.015 Val-tRNA(Val) + 0.001 Trp-tRNA(Trp) + 0.01 Tyr-tRNA(Tyr) + 0.256 ATP → 0.011 tRNA(Ala) + 0.512 GDP + 0.768 phosphate + 1.024 H+ + 0.002 tRNA(Cys) + 0.014 tRNA(Asp) + 0.027 tRNA(Glu) + 0.014 tRNA(Phe) + 0.008 tRNA(Gly) + 0.004 tRNA(His) + 0.027 tRNA(Ile) + 0.023 tRNA(Lys) + 0.02 tRNA(Leu) + 0.003 tRNA(Met) + 0.013 tRNA(Asn) + 0.016 tRNA(Pro) + 0.005 tRNA(Gln) + 0.015 tRNA(Arg) + 0.017 tRNA(Ser) + 0.011 tRNA(Thr) + 0.015 tRNA(Val) + 0.001 tRNA(Trp) + 0.01 tRNA(Tyr) + 0.256 capacity pm_translation + 0.256 ADP + 0.0128 capacity pm_folding + macromolecule YPR060C (P32178) | cytoplasm | - | - | -
V_EC_CHORM: CHORM_enzyme concentration (µmol) | macromolecule YPR060C (P32178) [cytoplasm] + 57.7157 fwd efficiency CHORM_enzyme [cytoplasm] → 0.256 compartment density for c [cytoplasm] + 0.256 compartment density for cell [cell] | several | - | ARO7 | -
PROD_YPR062W: production reaction for YPR062W (µmol) | 0.006 Ala-tRNA(Ala) + 0.316 GTP + 0.474 H2O + 0.006 Cys-tRNA(Cys) + 0.01 Asp-tRNA(Asp) + 0.013 Glu-tRNA(Glu) + 0.004 Phe-tRNA(Phe) + 0.021 Gly-tRNA(Gly) + 0.003 His-tRNA(His) + 0.01 Ile-tRNA(Ile) + 0.013 Lys-tRNA(Lys) + 0.009 Leu-tRNA(Leu) + 0.007 Met-tRNA(Met) + 0.006 Asn-tRNA(Asn) + 0.004 Pro-tRNA(Pro) + 0.005 Gln-tRNA(Gln) + 0.007 Arg-tRNA(Arg) + 0.006 Ser-tRNA(Ser) + 0.009 Thr-tRNA(Thr) + 0.011 Val-tRNA(Val) + 0.002 Trp-tRNA(Trp) + 0.006 Tyr-tRNA(Tyr) + 0.001 Zn(2+) + 0.158 ATP → 0.006 tRNA(Ala) + 0.316 GDP + 0.474 phosphate + 0.632 H+ + 0.006 tRNA(Cys) + 0.01 tRNA(Asp) + 0.013 tRNA(Glu) + 0.004 tRNA(Phe) + 0.021 tRNA(Gly) + 0.003 tRNA(His) + 0.01 tRNA(Ile) + 0.013 tRNA(Lys) + 0.009 tRNA(Leu) + 0.007 tRNA(Met) + 0.006 tRNA(Asn) + 0.004 tRNA(Pro) + 0.005 tRNA(Gln) + 0.007 tRNA(Arg) + 0.006 tRNA(Ser) + 0.009 tRNA(Thr) + 0.011 tRNA(Val) + 0.002 tRNA(Trp) + 0.006 tRNA(Tyr) + 0.158 capacity pm_translation + 0.158 ADP + 0.0079 capacity pm_folding + macromolecule YPR062W (Q12178) | cytoplasm | - | - | -
V_EC_CSND: CSND_enzyme concentration (µmol) | macromolecule YPR062W (Q12178) [cytoplasm] + 72.936 fwd efficiency CSND_enzyme [cytoplasm] → 0.158 compartment density for c [cytoplasm] + 0.158 compartment density for cell [cell] | several | - | FCY1 | -
V_EC_r_4764: r_4764_enzyme concentration (µmol) | macromolecule YPR062W (Q12178) [cytoplasm] + 55.35 fwd efficiency r_4764_enzyme [cytoplasm] → 0.158 compartment density for c [cytoplasm] + 0.158 compartment density for cell [cell] | several | - | FCY1 | -
PROD_YPR069C: production reaction for YPR069C (µmol) | 0.019 Ala-tRNA(Ala) + 0.586 GTP + 0.879 H2O + 0.004 Cys-tRNA(Cys) + 0.017 Asp-tRNA(Asp) + 0.026 Glu-tRNA(Glu) + 0.012 Phe-tRNA(Phe) + 0.014 Gly-tRNA(Gly) + 0.01 His-tRNA(His) + 0.02 Ile-tRNA(Ile) + 0.024 Lys-tRNA(Lys) + 0.023 Leu-tRNA(Leu) + 0.007 Met-tRNA(Met) + 0.009 Asn-tRNA(Asn) + 0.014 Pro-tRNA(Pro) + 0.01 Gln-tRNA(Gln) + 0.007 Arg-tRNA(Arg) + 0.017 Ser-tRNA(Ser) + 0.02 Thr-tRNA(Thr) + 0.023 Val-tRNA(Val) + 0.005 Trp-tRNA(Trp) + 0.012 Tyr-tRNA(Tyr) + 0.293 ATP → 0.019 tRNA(Ala) + 0.586 GDP + 0.879 phosphate + 1.172 H+ + 0.004 tRNA(Cys) + 0.017 tRNA(Asp) + 0.026 tRNA(Glu) + 0.012 tRNA(Phe) + 0.014 tRNA(Gly) + 0.01 tRNA(His) + 0.02 tRNA(Ile) + 0.024 tRNA(Lys) + 0.023 tRNA(Leu) + 0.007 tRNA(Met) + 0.009 tRNA(Asn) + 0.014 tRNA(Pro) + 0.01 tRNA(Gln) + 0.007 tRNA(Arg) + 0.017 tRNA(Ser) + 0.02 tRNA(Thr) + 0.023 tRNA(Val) + 0.005 tRNA(Trp) + 0.012 tRNA(Tyr) + 0.293 capacity pm_translation + 0.293 ADP + 0.01465 capacity pm_folding + macromolecule YPR069C (Q12074) | cytoplasm | - | - | -
V_EC_SPMS: SPMS_enzyme concentration (µmol) | macromolecule YPR069C (Q12074) [cytoplasm] + 3.978 fwd efficiency SPMS_enzyme [cytoplasm] → 0.293 compartment density for c [cytoplasm] + 0.293 compartment density for cell [cell] | several | - | SPE3 | -
V_EC_r_4752_iso2: r_4752_iso2_enzyme concentration (µmol) | macromolecule YPR069C (Q12074) [cytoplasm] + 3.978 fwd efficiency r_4752_iso2_enzyme [cytoplasm] → 0.293 compartment density for c [cytoplasm] + 0.293 compartment density for cell [cell] | several | - | SPE3 | -
PROD_YPR074C: production reaction for YPR074C (µmol) | 0.068 Ala-tRNA(Ala) + 1.36 GTP + 2.04 H2O + 0.002 Cys-tRNA(Cys) + 0.034 Asp-tRNA(Asp) + 0.035 Glu-tRNA(Glu) + 0.028 Phe-tRNA(Phe) + 0.058 Gly-tRNA(Gly) + 0.017 His-tRNA(His) + 0.036 Ile-tRNA(Ile) + 0.043 Lys-tRNA(Lys) + 0.063 Leu-tRNA(Leu) + 0.011 Met-tRNA(Met) + 0.031 Asn-tRNA(Asn) + 0.038 Pro-tRNA(Pro) + 0.023 Gln-tRNA(Gln) + 0.022 Arg-tRNA(Arg) + 0.057 Ser-tRNA(Ser) + 0.037 Thr-tRNA(Thr) + 0.042 Val-tRNA(Val) + 0.009 Trp-tRNA(Trp) + 0.026 Tyr-tRNA(Tyr) + 0.001 Mg(2+) + 0.001 TDP + 0.68 ATP → 0.068 tRNA(Ala) + 1.36 GDP + 2.04 phosphate + 2.72 H+ + 0.002 tRNA(Cys) + 0.034 tRNA(Asp) + 0.035 tRNA(Glu) + 0.028 tRNA(Phe) + 0.058 tRNA(Gly) + 0.017 tRNA(His) + 0.036 tRNA(Ile) + 0.043 tRNA(Lys) + 0.063 tRNA(Leu) + 0.011 tRNA(Met) + 0.031 tRNA(Asn) + 0.038 tRNA(Pro) + 0.023 tRNA(Gln) + 0.022 tRNA(Arg) + 0.057 tRNA(Ser) + 0.037 tRNA(Thr) + 0.042 tRNA(Val) + 0.009 tRNA(Trp) + 0.026 tRNA(Tyr) + 0.68 capacity pm_translation + 0.68 ADP + 0.034 capacity pm_folding + macromolecule YPR074C (P23254) | cytoplasm | - | - | -
V_EC_TKT1_iso2: TKT1_iso2_enzyme concentration (µmol) | macromolecule YPR074C (P23254) [cytoplasm] + 58.6212 fwd efficiency TKT1_iso2_enzyme [cytoplasm] + 52.7591 rev efficiency TKT1_iso2_enzyme [cytoplasm] → 0.68 compartment density for c [cytoplasm] + 0.68 compartment density for cell [cell] | several | - | TKL1 | -
V_EC_TKT2_iso2: TKT2_iso2_enzyme concentration (µmol) | macromolecule YPR074C (P23254) [cytoplasm] + 58.6212 fwd efficiency TKT2_iso2_enzyme [cytoplasm] + 41.7875 rev efficiency TKT2_iso2_enzyme [cytoplasm] → 0.68 compartment density for c [cytoplasm] + 0.68 compartment density for cell [cell] | several | - | TKL1 | -
PROD_YPR080W: production reaction for YPR080W (µmol) | 0.037 Ala-tRNA(Ala) + 0.916 GTP + 1.374 H2O + 0.007 Cys-tRNA(Cys) + 0.024 Asp-tRNA(Asp) + 0.031 Glu-tRNA(Glu) + 0.017 Phe-tRNA(Phe) + 0.042 Gly-tRNA(Gly) + 0.011 His-tRNA(His) + 0.03 Ile-tRNA(Ile) + 0.049 Lys-tRNA(Lys) + 0.024 Leu-tRNA(Leu) + 0.008 Met-tRNA(Met) + 0.016 Asn-tRNA(Asn) + 0.023 Pro-tRNA(Pro) + 0.012 Gln-tRNA(Gln) + 0.018 Arg-tRNA(Arg) + 0.021 Ser-tRNA(Ser) + 0.028 Thr-tRNA(Thr) + 0.046 Val-tRNA(Val) + 0.006 Trp-tRNA(Trp) + 0.008 Tyr-tRNA(Tyr) + 0.458 ATP → 0.037 tRNA(Ala) + 0.916 GDP + 1.374 phosphate + 1.832 H+ + 0.007 tRNA(Cys) + 0.024 tRNA(Asp) + 0.031 tRNA(Glu) + 0.017 tRNA(Phe) + 0.042 tRNA(Gly) + 0.011 tRNA(His) + 0.03 tRNA(Ile) + 0.049 tRNA(Lys) + 0.024 tRNA(Leu) + 0.008 tRNA(Met) + 0.016 tRNA(Asn) + 0.023 tRNA(Pro) + 0.012 tRNA(Gln) + 0.018 tRNA(Arg) + 0.021 tRNA(Ser) + 0.028 tRNA(Thr) + 0.046 tRNA(Val) + 0.006 tRNA(Trp) + 0.008 tRNA(Tyr) + 0.458 capacity pm_translation + 0.458 ADP + 0.0229 capacity pm_folding + macromolecule YPR080W (P02994) | cytoplasm | - | - | -
PROD_YPR081C: production reaction for YPR081C (µmol) | 0.021 Ala-tRNA(Ala) + 1.236 GTP + 1.854 H2O + 0.008 Cys-tRNA(Cys) + 0.036 Asp-tRNA(Asp) + 0.046 Glu-tRNA(Glu) + 0.039 Phe-tRNA(Phe) + 0.037 Gly-tRNA(Gly) + 0.013 His-tRNA(His) + 0.044 Ile-tRNA(Ile) + 0.046 Lys-tRNA(Lys) + 0.058 Leu-tRNA(Leu) + 0.018 Met-tRNA(Met) + 0.034 Asn-tRNA(Asn) + 0.025 Pro-tRNA(Pro) + 0.025 Gln-tRNA(Gln) + 0.036 Arg-tRNA(Arg) + 0.04 Ser-tRNA(Ser) + 0.038 Thr-tRNA(Thr) + 0.035 Val-tRNA(Val) + 0.006 Trp-tRNA(Trp) + 0.013 Tyr-tRNA(Tyr) + 0.618 ATP → 0.021 tRNA(Ala) + 1.236 GDP + 1.854 phosphate + 2.472 H+ + 0.008 tRNA(Cys) + 0.036 tRNA(Asp) + 0.046 tRNA(Glu) + 0.039 tRNA(Phe) + 0.037 tRNA(Gly) + 0.013 tRNA(His) + 0.044 tRNA(Ile) + 0.046 tRNA(Lys) + 0.058 tRNA(Leu) + 0.018 tRNA(Met) + 0.034 tRNA(Asn) + 0.025 tRNA(Pro) + 0.025 tRNA(Gln) + 0.036 tRNA(Arg) + 0.04 tRNA(Ser) + 0.038 tRNA(Thr) + 0.035 tRNA(Val) + 0.006 tRNA(Trp) + 0.013 tRNA(Tyr) + 0.618 capacity pm_translation + 0.618 ADP + 0.0309 capacity pm_folding + macromolecule YPR081C (Q06817) | cytoplasm | - | - | -
V_EC_GLYTRS_iso2: GLYTRS_iso2_enzyme concentration (µmol) | macromolecule YPR081C (Q06817) [cytoplasm] + 12.1561 fwd efficiency GLYTRS_iso2_enzyme [cytoplasm] → 0.618 compartment density for c [cytoplasm] + 0.618 compartment density for cell [cell] | several | - | GRS2 | -
V_EC_GLYTRSm_iso2: GLYTRSm_iso2_enzyme concentration (µmol) | macromolecule YPR081C (Q06817) [cytoplasm] + 12.1561 fwd efficiency GLYTRSm_iso2_enzyme [cytoplasm] → 0.618 compartment density for c [cytoplasm] + 0.618 compartment density for cell [cell] | several | - | GRS2 | -
PROD_YPR100W: production reaction for YPR100W (µmol) | 0.006 Ala-tRNA(Ala) [cytoplasm] + 0.28 GTP [cytoplasm] + 0.56 H2O [cytoplasm] + 0.003 Cys-tRNA(Cys) [cytoplasm] + 0.006 Asp-tRNA(Asp) [cytoplasm] + 0.007 Glu-tRNA(Glu) [cytoplasm] + 0.006 Phe-tRNA(Phe) [cytoplasm] + 0.011 Gly-tRNA(Gly) [cytoplasm] + 0.003 His-tRNA(His) [cytoplasm] + 0.009 Ile-tRNA(Ile) [cytoplasm] + 0.012 Lys-tRNA(Lys) [cytoplasm] + 0.012 Leu-tRNA(Leu) [cytoplasm] + 0.003 Met-tRNA(Met) [cytoplasm] + 0.011 Asn-tRNA(Asn) [cytoplasm] + 0.004 Pro-tRNA(Pro) [cytoplasm] + 0.003 Gln-tRNA(Gln) [cytoplasm] + 0.015 Arg-tRNA(Arg) [cytoplasm] + 0.01 Ser-tRNA(Ser) [cytoplasm] + 0.004 Thr-tRNA(Thr) [cytoplasm] + 0.01 Val-tRNA(Val) [cytoplasm] + 0.004 Trp-tRNA(Trp) [cytoplasm] + 0.001 Tyr-tRNA(Tyr) [cytoplasm] + 0.28 ATP [cytoplasm] + 0.14 ATP [mitochondrion] + 0.14 H2O [mitochondrion] → 0.006 tRNA(Ala) [cytoplasm] + 0.28 GDP [cytoplasm] + 0.56 phosphate [cytoplasm] + 0.7 H+ [cytoplasm] + 0.003 tRNA(Cys) [cytoplasm] + 0.006 tRNA(Asp) [cytoplasm] + 0.007 tRNA(Glu) [cytoplasm] + 0.006 tRNA(Phe) [cytoplasm] + 0.011 tRNA(Gly) [cytoplasm] + 0.003 tRNA(His) [cytoplasm] + 0.009 tRNA(Ile) [cytoplasm] + 0.012 tRNA(Lys) [cytoplasm] + 0.012 tRNA(Leu) [cytoplasm] + 0.003 tRNA(Met) [cytoplasm] + 0.011 tRNA(Asn) [cytoplasm] + 0.004 tRNA(Pro) [cytoplasm] + 0.003 tRNA(Gln) [cytoplasm] + 0.015 tRNA(Arg) [cytoplasm] + 0.01 tRNA(Ser) [cytoplasm] + 0.004 tRNA(Thr) [cytoplasm] + 0.01 tRNA(Val) [cytoplasm] + 0.004 tRNA(Trp) [cytoplasm] + 0.001 tRNA(Tyr) [cytoplasm] + 0.14 capacity pm_translation [cytoplasm] + 0.28 ADP [cytoplasm] + 0.007 capacity pm_folding [cytoplasm] + 0.007 capacity pm_tom_translocation [cytoplasm] + 0.14 ADP [mitochondrion] + 0.14 phosphate [mitochondrion] + 0.14 H+ [mitochondrion] + 0.007 capacity pm_tim23_translocation [cytoplasm] + macromolecule YPR100W (Q06090) [mitochondrion] | several | - | - | -